iGC535_Chlorobenzene (cristalzucsd/Nitrosomonaseuropaea): Tyrosine, Tryptophan, and Phenylalanine Metabolism
Organism: an organism or community that the file does not name
19 reactions and 20 genes.
The model file names no subsystems; reactions are grouped by the subsystem or pathway that their identifiers have in BiGG, VMH, KEGG or MetaCyc, so a group may be only a fragment of its pathway.

reaction | equation | compartment | EC | gene rule | PMID
DDPA: 3-deoxy-D-arabino-heptulosonate 7-phosphate synthetase | D-Erythrose 4-phosphate + H2O + Phosphoenolpyruvate → 2-Dehydro-3-deoxy-D-arabino-heptonate 7-phosphate + Phosphate | cytosol | 2.5.1.54 | ALW85_RS04350 | -
DHQS: 3-dehydroquinate synthase | 2-Dehydro-3-deoxy-D-arabino-heptonate 7-phosphate → 3-Dehydroquinate + Phosphate | cytosol | 4.2.3.4 | ALW85_RS10315 | -
DHQTi: 3-dehydroquinate dehydratase, irreversible | 3-Dehydroquinate ⇌ 3-Dehydroshikimate + H2O | cytosol | 4.2.1.10 | ALW85_RS03410 | -
SHK3Dr: Shikimate dehydrogenase | 3-Dehydroshikimate + H+ + NADPH ⇌ NADP+ + Shikimate | cytosol | 1.1.1.25, 1.1.1.282 | ALW85_RS08495 | -
SHKK: Shikimate kinase | ATP + Shikimate → ADP + H+ + Shikimate 5-phosphate | cytosol | 2.7.1.71 | ALW85_RS10310 | -
PSCVT: 3-phosphoshikimate 1-carboxyvinyltransferase | Phosphoenolpyruvate + Shikimate 5-phosphate ⇌ 5-O-(1-Carboxyvinyl)-3-phosphoshikimate + Phosphate | cytosol | 2.5.1.19 | ALW85_RS10215 | -
CHORS: Chorismate synthase | 5-O-(1-Carboxyvinyl)-3-phosphoshikimate → Chorismate + Phosphate | cytosol | 4.2.3.5 | ALW85_RS09775 | -
ANS: Anthranilate synthase | Chorismate + L-Glutamine → Anthranilate + L-Glutamate + H+ + Pyruvate | cytosol | 4.1.3.27 | ALW85_RS00085 and ALW85_RS11225 | -
ANPRT: Anthranilate phosphoribosyltransferase | Anthranilate + 5-Phospho-alpha-D-ribose 1-diphosphate → Diphosphate + N-(5-Phospho-D-ribosyl)anthranilate | cytosol | 2.4.2.18 | ALW85_RS00080 | -
PRAIi: Phosphoribosylanthranilate isomerase (irreversible) | N-(5-Phospho-D-ribosyl)anthranilate ⇌ 1-(2-Carboxyphenylamino)-1-deoxy-D-ribulose 5-phosphate | cytosol | 5.3.1.24 | ALW85_RS03615 | -
IGPS: Indole-3-glycerol-phosphate synthase | 1-(2-Carboxyphenylamino)-1-deoxy-D-ribulose 5-phosphate + H+ → C'-(3-Indolyl)-glycerol 3-phosphate + CO2 + H2O | cytosol | 4.1.1.48 | ALW85_RS00075 | -
TRPS1: Tryptophan synthase (indoleglycerol phosphate) | C'-(3-Indolyl)-glycerol 3-phosphate + L-Serine → Glyceraldehyde 3-phosphate + H2O + L-Tryptophan | cytosol | 4.2.1.20 | ALW85_RS03620 and ALW85_RS03625 | -
TRPS3: Tryptophan synthase (indoleglycerol phosphate) | C'-(3-Indolyl)-glycerol 3-phosphate → Glyceraldehyde 3-phosphate + Indole | cytosol | 4.1.2.8, 4.2.1.20 | ALW85_RS03620 and ALW85_RS03625 | -
TRPS2: Tryptophan synthase (indole) | Indole + L-Serine → H2O + L-Tryptophan | cytosol | 4.2.1.122, 4.2.1.20 | ALW85_RS03620 and ALW85_RS03625 | -
PHETA1: Phenylalanine transaminase | 2-Oxoglutarate + L-Phenylalanine ⇌ L-Glutamate + Phenylpyruvate | cytosol | 2.6.1.1, 2.6.1.5, 2.6.1.57 | ALW85_RS04105 or ALW85_RS09855 or ALW85_RS01775 or ALW85_RS03390 | -
TYRTA: Tyrosine transaminase | 2-Oxoglutarate + L-Tyrosine ⇌ 3-(4-Hydroxyphenyl)pyruvate + L-Glutamate | cytosol | 2.6.1.1, 2.6.1.5, 2.6.1.57 | ALW85_RS04105 or ALW85_RS03390 or ALW85_RS01775 | -
CHORM: Chorismate mutase | Chorismate → Prephenate | cytosol | 5.4.99.5 | ALW85_RS01770 | -
PPND: Prephenate dehydrogenase | NAD+ + Prephenate → 3-(4-Hydroxyphenyl)pyruvate + CO2 + NADH | cytosol | 1.3.1.12 | ALW85_RS01780 | -
PPNDH: Prephenate dehydratase | H+ + Prephenate → CO2 + H2O + Phenylpyruvate | cytosol | 4.2.1.51, 4.2.1.91 | ALW85_RS01770 | -